output_orthofinder_from_IAI1 (PaulineGHG/aucomana): L-lysine fermentation to acetate and butanoate
Organism: an organism or community that the file does not name
3 reactions and 10 genes.

- ATP + acetate ⇌ ADP + acetyl phosphate in the cytosol. propionate kinase/acetate kinase C, anaerobic, encoded by (EcHS_A2446) or (EcHS_A3303) or (EcHS_A1941).
- phosphate + acetyl-CoA ⇌ acetyl phosphate + coenzyme A in the cytosol. putative fused malic enzyme oxidoreductase; putative phosphotransacetylase, encoded by (EcHS_A2592) or (EcHS_A2587) or (EcHS_A2447).
- 2 acetyl-CoA ⇌ coenzyme A + acetoacetyl-CoA in the cytosol. Acetyl-CoA acetyltransferase, encoded by (EcHS_A4068) or (EcHS_A1484) or (EcHS_A2493) or (EcHS_A2991).